Path2Models BMID000000141555: Taurine and hypotaurine metabolism
Organism: Staphylococcus aureus (strain MRSA252)
5 reactions and 8 genes.
The model assigns no subsystems; reactions are grouped by the KEGG pathway of their KEGG reaction, so a group may be only a fragment of its pathway. Arrows are two-way because the pipeline did not curate directions.

1. L-Alanine:NAD+ oxidoreductase (deaminating), EC 1.4.1.1
   H2O + L-alanine zwitterion + NAD(+) ⇌ H(+) + NADH(2-) + NH4(+) + pyruvate  (intracellular)
   Genes: SAR1451 or SAR1787

2. L-glutamate:NAD+ oxidoreductase (deaminating), EC 1.4.1.2, 1.4.1.3, 1.4.1.4
   H2O + NAD(+) + L-glutamate ⇌ H(+) + NADH(2-) + NH4(+) + 2-oxoglutarate  (intracellular)
   Genes: SAR0920 or SAR0471 or SAR0472

3. acetyl-CoA:phosphate acetyltransferase, EC 2.3.1.8
   CoA + acetyl phosphate(2-) ⇌ acetyl-CoA(4-) + phosphate  (intracellular)
   Genes: SAR0594

4. (5-L-glutamyl)-peptide:taurine 5-glutamyltransferase, EC 2.3.2.2
   taurine + (5-L-Glutamyl)-peptide ⇌ a peptide + 5-Glutamyl-taurine  (intracellular)
   Genes: SAR0202

5. ATP:acetate phosphotransferase, EC 2.7.2.1, 2.7.2.15
   acetyl phosphate(2-) + ADP ⇌ acetate + ATP  (intracellular)
   Genes: SAR1789

Genes: SAR1451, SAR1787, SAR0920, SAR0471, SAR0472, SAR0594, SAR0202, SAR1789